Steroid degradation - Pseudomonas aeruginosa LES431
KEGG pathway pael00984
Organism: Pseudomonas aeruginosa LES431 (Prokaryotes > Bacteria > other Gammaproteobacteria > Pseudomonas)
The steps and any description are KEGG's general ones. This genome's genes are matched to them by orthology.
Class: Metabolism > Xenobiotics biodegradation and metabolism

Reactions
3-[(3aS,4S,5R,7aS)-5-Hydroxy-7a-methyl-1-oxooctahydro-1H-inden-4-yl]-3-oxopropanoyl-CoA => Acetyl-CoA + (3aS,4S,5R,7aS)-5-Hydroxy-7a-methyl-1-oxooctahydro-1H-indene-4-carboxyl-CoA. 3-[(3aS,4S,5R,7aS)-5-Hydroxy-7a-methyl-1-oxooctahydro-1H-inden-4-yl]-3-oxopropanoyl-CoA + CoA <=> (3aS,4S,5R,7aS)-5-Hydroxy-7a-methyl-1-oxooctahydro-1H-indene-4-carboxyl-CoA + Acetyl-CoA (R13479, EC 2.3.1.16). Catalysed by acetyl-CoA acyltransferase: T223_08030, fadA (T223_10340), T223_10715.
9-Carboxy-6-methyl-3,7-dioxononanoyl-CoA => Acetyl-CoA + 7-Carboxy-4-methyl-5-oxoheptanoyl-CoA. 9-Carboxy-6-methyl-3,7-dioxononanoyl-CoA + CoA <=> 7-Carboxy-4-methyl-5-oxoheptanoyl-CoA + Acetyl-CoA (R13483, EC 2.3.1.16). Catalysed by acetyl-CoA acyltransferase: T223_08030, fadA, T223_10715.
(25R)-3-Oxocholest-4-en-26-oyl-CoA <=> (25S)-3-Oxocholest-4-en-26-oyl-CoA (R13462, EC 5.1.99.4). Catalysed by alpha-methylacyl-CoA racemase: T223_21125.
3,24-Dioxocholest-4-en-26-oyl-CoA => Propanoyl-CoA + 3-Oxochol-4-en-24-oyl-CoA. 3,24-Dioxocholest-4-en-26-oyl-CoA + CoA <=> 3-Oxochol-4-en-24-oyl-CoA + Propanoyl-CoA (R13467, EC 2.3.1.16). Catalysed by acetyl-CoA acyltransferase: T223_08030, fadA, T223_10715.
3,22-Dioxochol-4-en-24-oyl-CoA => Acetyl-CoA + 3-Oxopregnene-20-carboxyl-CoA. 3,22-Dioxochol-4-en-24-oyl-CoA + CoA <=> 3-Oxopregnene-20-carboxyl-CoA + Acetyl-CoA (R13471, EC 2.3.1.16). Catalysed by acetyl-CoA acyltransferase: T223_08030, fadA, T223_10715.
